# Cardiolipin Biosynthesis CL(22:5(4Z,7Z,10Z,13Z,16Z)/16:1(9Z)/22:6(4Z,7Z,10Z,13Z,16Z,19Z)/22:5(7Z,10Z,13Z,16Z,19Z)) (SMP0029866, PW030743)

Organism: Homo sapiens
Category: Metabolic

## Summary
Cardiolipin (CL) is an important component of the inner mitochondrial membrane where it constitutes about 20% of the total lipid composition. It is essential for the optimal function of numerous enzymes that are involved in mitochondrial energy metabolism. (Wikipedia) Cardiolipin biosynthesis occurs mainly in the mitochondria, but there also exists an alternative synthesis route for CDP-diacylglycerol that takes place in the endoplasmic reticulum. This second route may supplement this pathway. All membrane-localized enzymes are coloured dark green in the image. First, dihydroxyacetone phosphate (or glycerone phosphate) from glycolysis is used by the cytosolic enzyme glycerol-3-phosphate dehydrogenase [NAD(+)] to synthesize sn-glycerol 3-phosphate. Second, the mitochondrial outer membrane enzyme glycerol-3-phosphate acyltransferase esterifies an acyl-group to the sn-1 position of sn-glycerol 3-phosphate to form 1-acyl-sn-glycerol 3-phosphate (lysophosphatidic acid or LPA). Third, the enzyme 1-acyl-sn-glycerol-3-phosphate acyltransferase converts LPA into phosphatidic acid (PA or 1,2-diacyl-sn-glycerol 3-phosphate) by esterifying an acyl-group to the sn-2 position of the glycerol backbone. PA is then transferred to the inner mitochondrial membrane to continue cardiolipin synthesis. Fourth, magnesium-dependent phosphatidate cytidylyltransferase catalyzes the conversion of PA into CDP-diacylglycerol. Fifth, CDP-diacylglycerol--glycerol-3-phosphate 3-phosphatidyltransferase synthesizes phosphatidylglycerophosphate (PGP). Sixth, phosphatidylglycerophosphatase and protein-tyrosine phosphatase dephosphorylates PGP to form phosphatidylglycerol (PG). Last, cardiolipin synthase catalyzes the synthesis of cardiolipin by transferring a phosphatidyl group from a second CDP-diacylglycerol to PG. It requires a divalent metal cation cofactor.

## Reactions
1. NADH + Dihydroxyacetone phosphate + Hydrogen Ion => NAD + Glycerol 3-phosphate; catalyst: Glycerol-3-phosphate dehydrogenase [NAD(+)], cytoplasmic (GPD1)
2. Osbondoyl-CoA + Glycerol 3-phosphate => Coenzyme A + LPA(22:5(4Z,7Z,10Z,13Z,16Z)/0:0); catalyst: Glycerol-3-phosphate acyltransferase 1, mitochondrial (GPAM)
3. LPA(22:5(4Z,7Z,10Z,13Z,16Z)/0:0) + Palmitoleyl-CoA => Coenzyme A + PA(22:5(4Z,7Z,10Z,13Z,16Z)/16:1(9Z)); catalyst: 1-acyl-sn-glycerol-3-phosphate acyltransferase epsilon (AGPAT5)
4. Cytidine triphosphate + PA(22:5(4Z,7Z,10Z,13Z,16Z)/16:1(9Z)) => CDP-DG(22:5(4Z,7Z,10Z,13Z,16Z)/16:1(9Z)) + Pyrophosphate; catalyst: Phosphatidate cytidylyltransferase 2 (CDS2); EC 2.7.7.41
5. CDP-DG(22:5(4Z,7Z,10Z,13Z,16Z)/16:1(9Z)) + Glycerol 3-phosphate => Cytidine monophosphate + PGP(22:5(4Z,7Z,10Z,13Z,16Z)/16:1(9Z)); catalyst: CDP-diacylglycerol--glycerol-3-phosphate 3-phosphatidyltransferase, mitochondrial (PGS1); EC 2.7.8.5
6. Water + PGP(22:5(4Z,7Z,10Z,13Z,16Z)/16:1(9Z)) => PG(22:5(4Z,7Z,10Z,13Z,16Z)/16:1(9Z)) + Phosphate; catalyst: Phosphatidylglycerophosphatase and protein-tyrosine phosphatase 1 (PTPMT1)
7. PG(22:5(4Z,7Z,10Z,13Z,16Z)/16:1(9Z)) + CDP-DG(22:6(4Z,7Z,10Z,13Z,16Z,19Z)/22:5(7Z,10Z,13Z,16Z,19Z)) => Cytidine monophosphate + CL(22:5(4Z,7Z,10Z,13Z,16Z)/16:1(9Z)/22:6(4Z,7Z,10Z,13Z,16Z,19Z)/22:5(7Z,10Z,13Z,16Z,19Z)); catalyst: Cardiolipin synthase (CRLS1)

## Linked pathways
Glycolysis via Dihydroxyacetone phosphate

## Proteins
Phosphatidate cytidylyltransferase 2 (CDS2, O95674); Cardiolipin synthase (CRLS1, Q9UJA2); CDP-diacylglycerol--glycerol-3-phosphate 3-phosphatidyltransferase, mitochondrial (PGS1, Q32NB8); Glycerol-3-phosphate acyltransferase 1, mitochondrial (GPAM, Q9HCL2); Glycerol-3-phosphate dehydrogenase [NAD(+)], cytoplasmic (GPD1, P21695); Phosphatidylglycerophosphatase and protein-tyrosine phosphatase 1 (PTPMT1, Q8WUK0); 1-acyl-sn-glycerol-3-phosphate acyltransferase epsilon (AGPAT5, Q9NUQ2)

## Metabolites
CDP-DG(22:5(4Z,7Z,10Z,13Z,16Z)/16:1(9Z)); CDP-DG(22:6(4Z,7Z,10Z,13Z,16Z,19Z)/22:5(7Z,10Z,13Z,16Z,19Z)); CL(22:5(4Z,7Z,10Z,13Z,16Z)/16:1(9Z)/22:6(4Z,7Z,10Z,13Z,16Z,19Z)/22:5(7Z,10Z,13Z,16Z,19Z)); Coenzyme A; Cytidine monophosphate; Cytidine triphosphate; Dihydroxyacetone phosphate; Glycerol 3-phosphate; Hydrogen Ion; LPA(22:5(4Z,7Z,10Z,13Z,16Z)/0:0); NAD; NADH; Osbondoyl-CoA; PA(22:5(4Z,7Z,10Z,13Z,16Z)/16:1(9Z)); PG(22:5(4Z,7Z,10Z,13Z,16Z)/16:1(9Z)); PGP(22:5(4Z,7Z,10Z,13Z,16Z)/16:1(9Z)); Palmitoleyl-CoA; Phosphate; Pyrophosphate; Water

## References
PMID 16678169, PMID 21173190, PMID 22409430, PMID 18238778, PMID 16460752, PMID 24549054, PMID 7772607, PMID 14702039, PMID 17974005